One subsystem of MAGs_co_12129 (ParkinsonLab/ChickenGIT_modeling), a genome-scale metabolic model of an organism or community that the file does not name: 17 reactions and 2 genes.

1. Ethanol:NAD+ oxidoreductase, EC 1.1.1.1
   NAD + Ethanol ⇌ H+ + NADH + Acetaldehyde  (cytosol)
   Genes: MAGs_co_12129_fna5_64781_65905

2. Glycerol:NAD+ oxidoreductase, EC 1.1.1.1
   NAD + Glycerol ⇌ H+ + NADH + D-Glyceraldehyde  (cytosol)
   Genes: MAGs_co_12129_fna5_64781_65905

3. Retinol:NAD+ oxidoreductase, EC 1.1.1.1
   NAD + Retinol ⇌ H+ + NADH + Retinal  (cytosol)
   Genes: MAGs_co_12129_fna5_64781_65905

4. Propane-1,3-diol:NAD+ 1-oxidoreductase, EC 1.1.1.202
   H+ + NADH + Propanal ⇌ NAD + Optal  (cytosol)
   Genes: MAGs_co_12129_fna5_64868_65908

5. Phenylethylalcohol:NAD+ oxidoreductase, EC 1.1.1.1
   NAD + 2-phenylethanol ⇌ H+ + NADH + alpha-Tolualdehyde  (cytosol)
   Genes: MAGs_co_12129_fna5_64781_65905

6. 4-Hydroxyphenylethanol:NAD+ oxidoreductase, EC 1.1.1.1
   NAD + Tyrosol ⇌ H+ + NADH + 4-Hydroxyphenylacetaldehyde  (cytosol)
   Genes: MAGs_co_12129_fna5_64781_65905

7. rxn03282, EC 1.1.1.1
   NAD + 5beta-Cholestane-3alpha,7alpha,26-triol ⇌ H+ + NADH + 3alpha,7alpha-Dihydroxy-5beta-cholestan-26-al  (cytosol)
   Genes: MAGs_co_12129_fna5_64781_65905

8. 3,4-Dihydroxyphenylethyleneglycol:NAD+ oxidoreductase, EC 1.1.1.1
   NAD + 3,4-Dihydroxyphenylethyleneglycol ⇌ H+ + NADH + 3,4-Dihydroxymandelaldehyde  (cytosol)
   Genes: MAGs_co_12129_fna5_64781_65905

9. 3-Methylbutanol:NAD(P) oxidoreductase, EC 1.1.1.1
   NAD + Isoamyl alcohol ⇌ H+ + NADH + 3-Methylbutanal  (cytosol)
   Genes: MAGs_co_12129_fna5_64781_65905

10. 1-hydroxymethylnaphthalene:NAD+ oxidoreductase, EC 1.1.1.1
   NAD + 1-Naphthalenemethanol ⇌ H+ + NADH + 1-Naphthaldehyde  (cytosol)
   Genes: MAGs_co_12129_fna5_64781_65905

11. (2-naphthyl)methanol:NAD+ oxidoreductase, EC 1.1.1.1
   NAD + (2-Naphthyl)methanol ⇌ H+ + NADH + 2-Naphthaldehyde  (cytosol)
   Genes: MAGs_co_12129_fna5_64781_65905

12. Trichloroethanol:NAD+ oxidoreductase, EC 1.1.1.1
   H+ + NADH + Chloral hydrate → H2O + NAD + Trichloroethanol  (cytosol)
   Genes: MAGs_co_12129_fna5_64781_65905

13. alcophosphamide:NAD+ oxidoreductase, EC 1.1.1.1
   H+ + NADH + Aldophosphamide ⇌ NAD + Alcophosphamide  (cytosol)
   Genes: MAGs_co_12129_fna5_64781_65905

14. 2-phenyl-1,3-propanediol monocarbamate:NAD+ oxidoreductase, EC 1.1.1.1
   NAD + 2-Phenyl-1,3-propanediol monocarbamate ⇌ H+ + NADH + 3-Carbamoyl-2-phenylpropionaldehyde  (cytosol)
   Genes: MAGs_co_12129_fna5_64781_65905

15. 4-hydroxy-5-phenyltetrahydro-1,3-oxazin-2-one:NAD+ oxidoreductase, EC 1.1.1.1
   NAD + 4-Hydroxy-5-phenyltetrahydro-1,3-oxazin-2-one ⇌ H+ + NADH + 5-Phenyl-1,3-oxazinane-2,4-dione  (cytosol)
   Genes: MAGs_co_12129_fna5_64781_65905

16. trans-3-Chloro-2-propene-1-ol:NAD+ oxidoreductase, EC 1.1.1.1
   NAD + trans-3-Chloro-2-propene-1-ol ⇌ H+ + NADH + 3-Chloroallyl aldehyde  (cytosol)
   Genes: MAGs_co_12129_fna5_64781_65905

17. cis-3-Chloro-2-propene-1-ol:NAD+ oxidoreductase, EC 1.1.1.1
   NAD + cis-3-Chloro-2-propene-1-ol ⇌ H+ + NADH + cis-3-Chloroallyl aldehyde  (cytosol)
   Genes: MAGs_co_12129_fna5_64781_65905

Genes: MAGs_co_12129_fna5_64781_65905, MAGs_co_12129_fna5_64868_65908

Subsystem: pyruvate fermentation to isobutanol (engineered)